# Cardiolipin Biosynthesis CL(18:2(9Z,12Z)/18:0/14:0/18:2(9Z,12Z)) (PW300607)

Organism: Mus musculus
Category: Metabolic
Propagated by homology from PW218899

## Description
Cardiolipin (CL) is an important component of the inner mitochondrial membrane where it constitutes about 20% of the total lipid composition. It is essential for the optimal function of numerous enzymes that are involved in mitochondrial energy metabolism (Wikipedia). Cardiolipin biosynthesis occurs mainly in the mitochondria, but there also exists an alternative synthesis route for CDP-diacylglycerol that takes place in the endoplasmic reticulum. This second route may supplement this pathway. All membrane-localized enzymes are coloured dark green in the image. First, dihydroxyacetone phosphate (or glycerone phosphate) from glycolysis is used by the cytosolic enzyme glycerol-3-phosphate dehydrogenase [NAD(+)] to synthesize sn-glycerol 3-phosphate. Second, the mitochondrial outer membrane enzyme glycerol-3-phosphate acyltransferase esterifies an acyl-group to the sn-1 position of sn-glycerol 3-phosphate to form 1-acyl-sn-glycerol 3-phosphate (lysophosphatidic acid or LPA). Third, the enzyme 1-acyl-sn-glycerol-3-phosphate acyltransferase converts LPA into phosphatidic acid (PA or 1,2-diacyl-sn-glycerol 3-phosphate) by esterifying an acyl-group to the sn-2 position of the glycerol backbone. PA is then transferred to the inner mitochondrial membrane to continue cardiolipin synthesis. Fourth, magnesium-dependent phosphatidate cytidylyltransferase catalyzes the conversion of PA into CDP-diacylglycerol. Fifth, CDP-diacylglycerol--glycerol-3-phosphate 3-phosphatidyltransferase synthesizes phosphatidylglycerophosphate (PGP). Sixth, phosphatidylglycerophosphatase and protein-tyrosine phosphatase dephosphorylates PGP to form phosphatidylglycerol (PG). Last, cardiolipin synthase catalyzes the synthesis of cardiolipin by transferring a phosphatidyl group from a second CDP-diacylglycerol to PG. It requires a divalent metal cation cofactor.

## Reactions among these elements
1. Dihydroxyacetone phosphate + NADH => Glycerol 3-phosphate + NAD; catalysed by Glycerol-3-phosphate dehydrogenase [NAD(+)], cytoplasmic (Gpd1)
2. Linoleoyl-CoA + Glycerol 3-phosphate => Coenzyme A + LysoPA(18:2(9Z,12Z)/0:0); catalysed by Glycerol-3-phosphate acyltransferase (Gpam), glycerol-3-phosphate acyltransferase
3. LysoPA(18:2(9Z,12Z)/0:0) + Stearoyl-CoA => PA(18:2(9Z,12Z)/18:0) + Coenzyme A; catalysed by 1-Acyl-sn-glycerol-3-phosphate acyltransferase epsilon (Agpat5)
4. Cytidine triphosphate + PA(18:2(9Z,12Z)/18:0) => Pyrophosphate + CDP-DG(18:2(9Z,12Z)/18:0); catalysed by Phosphatidate cytidylyltransferase 2 (Cds2)
5. CDP-DG(18:2(9Z,12Z)/18:0) + Glycerol 3-phosphate => PGP(18:2(9Z,12Z)/18:0) + Cytidine monophosphate; catalysed by CDP-diacylglycerol--glycerol-3-phosphate 3-phosphatidyltransferase, mitochondrial (Pgs1)

## Proteins
Glycerol-3-phosphate dehydrogenase [NAD(+)], cytoplasmic (Gpd1, P13707); Glycerol-3-phosphate dehydrogenase [NAD(+)], cytoplasmic (Gpd1, Q5DTS5); 1-Acyl-sn-glycerol-3-phosphate acyltransferase epsilon (Agpat5, Q9D1E8); 1-acyl-sn-glycerol-3-phosphate acyltransferase epsilon (Agpat5, Q8CGN6); Phosphatidate cytidylyltransferase 2 (Cds2, Q99L43); Phosphatidate cytidylyltransferase 2 (Cds2, Q6NSU1); CDP-diacylglycerol--glycerol-3-phosphate 3-phosphatidyltransferase, mitochondrial (Pgs1, Q8BHF7); CDP-diacylglycerol--glycerol-3-phosphate 3-phosphatidyltransferase, mitochondrial (Pgs1, Q8R4R7); Phosphatidylglycerophosphatase and protein-tyrosine phosphatase 1 (Ptpmt1, Q66GT5); Phosphatidylglycerophosphatase and protein-tyrosine phosphatase 1 (Ptpmt1, Q9D622); Glycerol-3-phosphate acyltransferase; Cardiolipin synthase

## Genes in the diagram
Gpam, Crls1

## Metabolites
CDP-DG(14:0/18:2(9Z,12Z)); CDP-DG(18:2(9Z,12Z)/18:0); Coenzyme A; Cytidine monophosphate; Cytidine triphosphate; Dihydroxyacetone phosphate; Glycerol 3-phosphate; Hydrogen Ion; Linoleoyl-CoA; LysoPA(18:2(9Z,12Z)/0:0); NAD; NADH; PA(18:2(9Z,12Z)/18:0); PG(16:0/16:0); PGP(18:2(9Z,12Z)/18:0); Phosphate; Pyrophosphate; Stearoyl-CoA; Water